# Phosphotransferase system (PTS) - Lactococcus sp. KTH0-1S
KEGG pathway lakt02060
Organism: Lactococcus sp. KTH0-1S (Prokaryotes > Bacteria > Bacilli > Lactococcus)
Derived from the reference map by orthology, which does not show that the pathway is active here.
Only part of this genome's gene assignments is listed here.
Class: Environmental Information Processing > Membrane transport

Interactions and regulation (reference wiring, genes placed by orthology):
  Key: -> activation, -| inhibition, => induced expression, =| repressed expression, --- binding, -+- dissociation, ..> indirect effect, -/- lost interaction, ... state change.
  pfkB is linked to beta-D-Fructose 1,6-bisphosphate (relation type not given)

Genes:
  pfkB (ACRYLU_04900): 1-phosphofructokinase [K00882; EC 2.7.1.56]
  ptsP (ACRYLU_00455): phosphoenolpyruvate-protein phosphotransferase (PTS system enzyme I) [K08483; EC 2.7.3.9]
